One subsystem of Lactobacillus salivarius strain gul2 (Tjmoutinho/Lactobacillus), a genome-scale metabolic model of Ligilactobacillus salivarius: 22 reactions and 29 genes.
The model file names no subsystems; reactions are grouped by the subsystem or pathway that their identifiers have in BiGG, VMH, KEGG or MetaCyc, so a group may be only a fragment of its pathway.

reaction | equation | compartment | EC | gene rule | PMID
ATP:oxaloacetate carboxy-lyase (transphosphorylating;phosphoenolpyruvate-forming) | ATP + Oxaloacetate => ADP + CO2 + Phosphoenolpyruvate | cytosol | 4.1.1.49 | 1624__SBML_DOT8SBML_DOT__peg_._1951 | -
ITP:oxaloacetate carboxy-lyase (adding ITP; phosphoenolpyruvate-forming) | Oxaloacetate + ITP <=> CO2 + Phosphoenolpyruvate + IDP | cytosol | 4.1.1.32 | 1624__SBML_DOT8SBML_DOT__peg_._172 | -
ATP:pyruvate 2-O-phosphotransferase | ATP + Pyruvate <=> ADP + Phosphoenolpyruvate + H+ | cytosol | 2.7.1.40 | 1624__SBML_DOT8SBML_DOT__peg_._367 | -
2-phospho-D-glycerate hydro-lyase (phosphoenolpyruvate-forming) | 2-Phospho-D-glycerate <=> H2O + Phosphoenolpyruvate | cytosol | 4.2.1.11 | 1624__SBML_DOT8SBML_DOT__peg_._657 | -
Salicin 6-phosphate glucohydrolase | H2O + Salicin-6P => beta-D-Glucose 6-phosphate + Saligenin | cytosol | 3.2.1.86 | (1624__SBML_DOT8SBML_DOT__peg_._1212 or 1624__SBML_DOT8SBML_DOT__peg_._1703) or (1624__SBML_DOT8SBML_DOT__peg_._1212 or 1624__SBML_DOT8SBML_DOT__peg_._1703) | -
beta-D-Glucose 6-phosphate ketol-isomerase | beta-D-Glucose 6-phosphate <=> D-fructose-6-phosphate | cytosol | 5.3.1.9 | 1624__SBML_DOT8SBML_DOT__peg_._28 | -
ATP:beta-D-glucose 6-phosphotransferase | ATP + beta-D-Glucose <=> ADP + H+ + beta-D-Glucose 6-phosphate | cytosol | 2.7.1.1, 2.7.1.2 | 1624__SBML_DOT8SBML_DOT__peg_._113 | -
alpha-D-Glucose 6-phosphate ketol-isomerase | D-glucose-6-phosphate <=> beta-D-Glucose 6-phosphate | cytosol | 5.1.3.15, 5.3.1.9 | 1624__SBML_DOT8SBML_DOT__peg_._28 | -
D-Glyceraldehyde-3-phosphate:NAD+ oxidoreductase(phosphorylating) | NAD + Phosphate + Glyceraldehyde3-phosphate <=> NADH + H+ + 1,3-Bisphospho-D-glycerate | cytosol | 1.2.1.12, 1.2.1.59 | 1624__SBML_DOT8SBML_DOT__peg_._660 | -
ATP:3-phospho-D-glycerate 1-phosphotransferase | ATP + 3-Phosphoglycerate <=> ADP + 1,3-Bisphospho-D-glycerate | cytosol | 2.7.2.3 | 1624__SBML_DOT8SBML_DOT__peg_._659 | -
3-phospho-D-glycerate 1,2-phosphomutase | H+ + 1,3-Bisphospho-D-glycerate <=> DPG | cytosol | 5.4.2.1, 5.4.2.4 | 1624__SBML_DOT8SBML_DOT__peg_._670 | -
GTP:oxaloacetate carboxy-lyase (adding GTP;phosphoenolpyruvate-forming) | Oxaloacetate + GTP => CO2 + GDP + Phosphoenolpyruvate | cytosol | 4.1.1.32 | 1624__SBML_DOT8SBML_DOT__peg_._172 | -
(S)-Lactate:NAD+ oxidoreductase | NAD + L-Lactate <=> NADH + Pyruvate + H+ | cytosol | 1.1.1.27 | (1624__SBML_DOT8SBML_DOT__peg_._1076 or 1624__SBML_DOT8SBML_DOT__peg_._212 or 1624__SBML_DOT8SBML_DOT__peg_._848) or (1624__SBML_DOT8SBML_DOT__peg_._1076 or 1624__SBML_DOT8SBML_DOT__peg_._212 or 1624__SBML_DOT8SBML_DOT__peg_._848) | -
pyruvate:thiamin diphosphate acetaldehydetransferase (decarboxylating) | Pyruvate + TPP + H+ => CO2 + 2-Hydroxyethyl-ThPP | cytosol | 1.2.4.1, 2.2.1.6, 4.1.1.1 | 1624__SBML_DOT8SBML_DOT__peg_._1785 or (1624__SBML_DOT8SBML_DOT__peg_._1752 and 1624__SBML_DOT8SBML_DOT__peg_._1753) | -
2-(alpha-Hydroxyethyl)thiamine diphosphate:lipoamide | Lipoamide + 2-Hydroxyethyl-ThPP <=> TPP + S-Acetyldihydrolipoamide | cytosol | 1.2.4.1 | 1624__SBML_DOT8SBML_DOT__peg_._1752 and 1624__SBML_DOT8SBML_DOT__peg_._1753 | -
acetyl-CoA:enzyme N6-(dihydrolipoyl)lysine S-acetyltransferase | Acetyl-CoA + Dihydrolipoamide <=> CoA + S-Acetyldihydrolipoamide | cytosol | 2.3.1.12 | 1624__SBML_DOT8SBML_DOT__peg_._1754 | -
D-glyceraldehyde-3-phosphate aldose-ketose-isomerase | Glyceraldehyde3-phosphate <=> Glycerone-phosphate | cytosol | 5.3.1.1 | 1624__SBML_DOT8SBML_DOT__peg_._658 | -
Arbutin 6-phosphate glucohydrolase | H2O + Arbutin-6P => Quinol + beta-D-Glucose 6-phosphate | cytosol | 3.2.1.86 | (1624__SBML_DOT8SBML_DOT__peg_._1212 or 1624__SBML_DOT8SBML_DOT__peg_._1703) or (1624__SBML_DOT8SBML_DOT__peg_._1212 or 1624__SBML_DOT8SBML_DOT__peg_._1703) | -
2-Phospho-D-glycerate 2,3-phosphomutase | 2-Phospho-D-glycerate <=> 3-Phosphoglycerate | cytosol | 5.4.2.1, 5.4.2.11, 5.4.2.12 | 1624__SBML_DOT8SBML_DOT__peg_._1163 or 1624__SBML_DOT8SBML_DOT__peg_._731 or 1624__SBML_DOT8SBML_DOT__peg_._965 or 1624__SBML_DOT8SBML_DOT__peg_._978 | -
Ethanol:NAD+ oxidoreductase | NAD + Ethanol <=> NADH + H+ + Acetaldehyde | cytosol | 1.1.1.1, 1.1.1.71 | (1624__SBML_DOT8SBML_DOT__peg_._1185 or 1624__SBML_DOT8SBML_DOT__peg_._1322 or 1624__SBML_DOT8SBML_DOT__peg_._1508) or (1624__SBML_DOT8SBML_DOT__peg_._1185 or 1624__SBML_DOT8SBML_DOT__peg_._1322 or 1624__SBML_DOT8SBML_DOT__peg_._1508) | -
alpha-D-Glucose 1-phosphate 1,6-phosphomutase | Glucose-1-phosphate <=> D-glucose-6-phosphate | cytosol | 5.4.2.2, 5.4.2.5 | 1624__SBML_DOT8SBML_DOT__peg_._755 | -
D-glucose 1-epimerase | D-Glucose <=> beta-D-Glucose | cytosol | 5.1.3.3 | 1624__SBML_DOT8SBML_DOT__peg_._757 or 1624__SBML_DOT8SBML_DOT__peg_._970 | -

Genes: 1624__SBML_DOT8SBML_DOT__peg_._1951, 1624__SBML_DOT8SBML_DOT__peg_._1752, 1624__SBML_DOT8SBML_DOT__peg_._1753, 1624__SBML_DOT8SBML_DOT__peg_._172, 1624__SBML_DOT8SBML_DOT__peg_._367, 1624__SBML_DOT8SBML_DOT__peg_._1212, 1624__SBML_DOT8SBML_DOT__peg_._1703, 1624__SBML_DOT8SBML_DOT__peg_._660, 1624__SBML_DOT8SBML_DOT__peg_._28, 1624__SBML_DOT8SBML_DOT__peg_._1076, 1624__SBML_DOT8SBML_DOT__peg_._212, 1624__SBML_DOT8SBML_DOT__peg_._848, 1624__SBML_DOT8SBML_DOT__peg_._658, 1624__SBML_DOT8SBML_DOT__peg_._1754, 1624__SBML_DOT8SBML_DOT__peg_._113, 1624__SBML_DOT8SBML_DOT__peg_._659, 1624__SBML_DOT8SBML_DOT__peg_._1163, 1624__SBML_DOT8SBML_DOT__peg_._731, 1624__SBML_DOT8SBML_DOT__peg_._965, 1624__SBML_DOT8SBML_DOT__peg_._978, 1624__SBML_DOT8SBML_DOT__peg_._1185, 1624__SBML_DOT8SBML_DOT__peg_._1322, 1624__SBML_DOT8SBML_DOT__peg_._1508, 1624__SBML_DOT8SBML_DOT__peg_._1785, 1624__SBML_DOT8SBML_DOT__peg_._657, 1624__SBML_DOT8SBML_DOT__peg_._670, 1624__SBML_DOT8SBML_DOT__peg_._755, 1624__SBML_DOT8SBML_DOT__peg_._757, 1624__SBML_DOT8SBML_DOT__peg_._970

Subsystem: Glycolysis / Gluconeogenesis